One subsystem of GCA_003697165.2 (dienerlab/2026_strain_course), a genome-scale metabolic model of an organism or community that the file does not name: 34 reactions and 5 genes.

1. sn-Glycerol-3-phosphate:NAD+ 2-oxidoreductase, EC 1.1.1.94
   H+ + NADH + Glycerone-phosphate => NAD + Glycerol-3-phosphate  (cytosol)
   Genes: CP033092_2_96

2. sn-Glycerol-3-phosphate:NADP+ 2-oxidoreductase, EC 1.1.1.94
   H+ + NADPH + Glycerone-phosphate => NADP + Glycerol-3-phosphate  (cytosol)
   Genes: CP033092_2_96

3. Acyl-CoA:2-acyl-sn-glycerol-3-phosphate O-acyltransferase, EC 2.3.1.51
   Acyl-CoA + 2-Acyl-sn-glycerol 3-phosphate => H+ + CoA + 1,2-diacyl-sn-glycerol 3-phosphate  (cytosol)
   Genes: CP033092_2_4424 or CP033092_2_689

4. CTP:phosphatidate cytidyltransferase, EC 2.7.7.41
   CTP + 1,2-diacyl-sn-glycerol 3-phosphate <=> PPi + H+ + CDP-diacylglycerol  (cytosol)
   Genes: CP033092_2_2422 or CP033092_2_3594

5. 1-tetradecanoyl-sn-glycerol 3-phosphate O-acyltransferase (n-C12:0), EC 2.3.1.51
   H+ + Dodecanoyl-ACP + 1-dodecanoyl-sn-glycerol 3-phosphate => ACP + 1,2-didodecanoyl-sn-glycerol 3-phosphate  (cytosol)
   Genes: CP033092_2_4424 or CP033092_2_689

6. 1-tetradecanoyl-sn-glycerol 3-phosphate O-acyltransferase (n-C14:0), EC 2.3.1.51
   H+ + Myristoyl-ACP + 1-tetradecanoyl-sn-glycerol 3-phosphate <=> ACP + 1,2-ditetradecanoyl-sn-glycerol 3-phosphate  (cytosol)
   Genes: CP033092_2_4424 or CP033092_2_689

7. CDP-diacylglycerol synthetase (n-C14:0), EC 2.7.7.41
   CTP + 1,2-ditetradecanoyl-sn-glycerol 3-phosphate => PPi + H+ + CDP-1,2-ditetradecanoylglycerol  (cytosol)
   Genes: CP033092_2_2422 or CP033092_2_3594

8. CDP-diacylglycerol synthetase (n-C12:0), EC 2.7.7.41
   CTP + 1,2-didodecanoyl-sn-glycerol 3-phosphate => PPi + H+ + CDP-1,2-didodecanoylglycerol  (cytosol)
   Genes: CP033092_2_2422 or CP033092_2_3594

9. 1-tetradec-7-enoyl-sn-glycerol 3-phosphate O-acyltransferase (n-C14:1), EC 2.3.1.51
   Tetradecenoyl-ACP + 1-tetradec-7-enoyl-sn-glycerol 3-phosphate => ACP + 1,2-ditetradec-7-enoyl-sn-glycerol 3-phosphate  (cytosol)
   Genes: CP033092_2_4424 or CP033092_2_689

10. CDP-diacylglycerol synthetase (n-C14:1), EC 2.7.7.41
   CTP + 1,2-ditetradec-7-enoyl-sn-glycerol 3-phosphate => PPi + H+ + CDP-1,2-ditetradec-7-enoylglycerol  (cytosol)
   Genes: CP033092_2_2422 or CP033092_2_3594

11. 1-hexadecanoyl-sn-glycerol 3-phosphate O-acyltransferase (n-C16:0), EC 2.3.1.51
   Palmitoyl-ACP + 1-hexadecanoyl-sn-glycerol 3-phosphate => ACP + 1,2-dihexadecanoyl-sn-glycerol 3-phosphate  (cytosol)
   Genes: CP033092_2_4424 or CP033092_2_689

12. CDP-diacylglycerol synthetase (n-C16:0), EC 2.7.7.41
   CTP + 1,2-dihexadecanoyl-sn-glycerol 3-phosphate => PPi + H+ + CDP-1,2-dihexadecanoylglycerol  (cytosol)
   Genes: CP033092_2_2422 or CP033092_2_3594

13. 1-hexadec-7-enoyl-sn-glycerol 3-phosphate O-acyltransferase (n-C16:1), EC 2.3.1.51
   Hexadecenoyl-ACP + 1-hexadec-9-enoyl-sn-glycerol 3-phosphate => ACP + 1,2-dihexadec-9-enoyl-sn-glycerol 3-phosphate  (cytosol)
   Genes: CP033092_2_4424 or CP033092_2_689

14. CDP-diacylglycerol synthetase (n-C16:1), EC 2.7.7.41
   CTP + 1,2-dihexadec-9-enoyl-sn-glycerol 3-phosphate => PPi + H+ + CDP-1,2-dihexadec-9-enoylglycerol  (cytosol)
   Genes: CP033092_2_2422 or CP033092_2_3594

15. 1-octadecanoyl-sn-glycerol 3-phosphate O-acyltransferase (n-C18:0), EC 2.3.1.51
   H+ + Octadecanoyl-ACP + 1-octadecanoyl-sn-glycerol 3-phosphate => ACP + 1,2-dioctadecanoyl-sn-glycerol 3-phosphate  (cytosol)
   Genes: CP033092_2_4424 or CP033092_2_689

16. CDP-diacylglycerol synthetase (n-C18:0), EC 2.7.7.41
   CTP + 1,2-dioctadecanoyl-sn-glycerol 3-phosphate => PPi + H+ + CDP-1,2-dioctadecanoylglycerol  (cytosol)
   Genes: CP033092_2_2422 or CP033092_2_3594

17. 1-octadec-7-enoyl-sn-glycerol 3-phosphate O-acyltransferase (n-C18:1), EC 2.3.1.51
   Octadecenoyl-ACP + 1-octadec-11-enoyl-sn-glycerol 3-phosphate => ACP + 1,2-dioctadec-11-enoyl-sn-glycerol 3-phosphate  (cytosol)
   Genes: CP033092_2_4424 or CP033092_2_689

18. CDP-diacylglycerol synthetase (n-C18:1), EC 2.7.7.41
   CTP + 1,2-dioctadec-11-enoyl-sn-glycerol 3-phosphate => PPi + H+ + CDP-1,2-dioctadec-11-enoylglycerol  (cytosol)
   Genes: CP033092_2_2422 or CP033092_2_3594

19. palmitoyl-1-acylglycerol-3-phosphate O-acyltransferase, EC 2.3.1.51
   Palmitoyl-CoA + 1-hexadecanoyl-sn-glycerol 3-phosphate => CoA + 1,2-dihexadecanoyl-sn-glycerol 3-phosphate  (cytosol)
   Genes: CP033092_2_4424 or CP033092_2_689

20. myristoyl-1-acylglycerol-3-phosphate O-acyltransferase, EC 2.3.1.51
   H+ + Myristoyl-CoA + 1-tetradecanoyl-sn-glycerol 3-phosphate => CoA + 1,2-ditetradecanoyl-sn-glycerol 3-phosphate  (cytosol)
   Genes: CP033092_2_4424 or CP033092_2_689

21. stearoyl-1-acylglycerol-3-phosphate O-acyltransferase, EC 2.3.1.51
   H+ + strcoa + 1-octadecanoyl-sn-glycerol 3-phosphate => CoA + 1,2-dioctadecanoyl-sn-glycerol 3-phosphate  (cytosol)
   Genes: CP033092_2_4424 or CP033092_2_689

22. isoheptadecanoyl-1-acylglycerol-3-phosphate O-acyltransferase, EC 2.3.1.51
   fa11coa + 1-isoheptadecanoyl-sn-glycerol 3-phosphate => H+ + CoA + 1,2-diisoheptadecanoyl-sn-glycerol 3-phosphate  (cytosol)
   Genes: CP033092_2_4424 or CP033092_2_689

23. isoheptadecanoyl-phosphatidate cytidylyltransferase, EC 2.7.7.41
   CTP + 1,2-diisoheptadecanoyl-sn-glycerol 3-phosphate <=> PPi + H+ + CDP-1,2-diisoheptadecanoylglycerol  (cytosol)
   Genes: CP033092_2_2422 or CP033092_2_3594

24. anteisoheptadecanoyl-1-acylglycerol-3-phosphate O-acyltransferase, EC 2.3.1.51
   fa12coa + 1-anteisoheptadecanoyl-sn-glycerol 3-phosphate => H+ + CoA + 1,2-dianteisoheptadecanoyl-sn-glycerol 3-phosphate  (cytosol)
   Genes: CP033092_2_4424 or CP033092_2_689

25. anteisoheptadecanoyl-phosphatidate cytidylyltransferase, EC 2.7.7.41
   CTP + 1,2-dianteisoheptadecanoyl-sn-glycerol 3-phosphate <=> PPi + H+ + CDP-1,2-dianteisoheptadecanoylglycerol  (cytosol)
   Genes: CP033092_2_2422 or CP033092_2_3594

26. isotetradecanoyl-1-acylglycerol-3-phosphate O-acyltransferase, EC 2.3.1.51
   fa1coa + 1-isotetradecanoyl-sn-glycerol 3-phosphate => H+ + CoA + 1,2-diisotetradecanoyl-sn-glycerol 3-phosphate  (cytosol)
   Genes: CP033092_2_4424 or CP033092_2_689

27. isotetradecanoyl-phosphatidate cytidylyltransferase, EC 2.7.7.41
   CTP + 1,2-diisotetradecanoyl-sn-glycerol 3-phosphate <=> PPi + H+ + CDP-1,2-diisotetradecanoylglycerol  (cytosol)
   Genes: CP033092_2_2422 or CP033092_2_3594

28. isopentadecanoyl-1-acylglycerol-3-phosphate O-acyltransferase, EC 2.3.1.51
   fa3coa + 1-isopentadecanoyl-sn-glycerol 3-phosphate => H+ + CoA + 1,2-diisopentadecanoyl-sn-glycerol 3-phosphate  (cytosol)
   Genes: CP033092_2_4424 or CP033092_2_689

29. isopentadecanoyl-phosphatidate cytidylyltransferase, EC 2.7.7.41
   CTP + 1,2-diisopentadecanoyl-sn-glycerol 3-phosphate <=> PPi + H+ + CDP-1,2-diisopentadecanoylglycerol  (cytosol)
   Genes: CP033092_2_2422 or CP033092_2_3594

30. anteisopentadecanoyl-1-acylglycerol-3-phosphate O-acyltransferase, EC 2.3.1.51
   fa4coa + 1-anteisopentadecanoyl-sn-glycerol 3-phosphate => H+ + CoA + 1,2-dianteisopentadecanoyl-sn-glycerol 3-phosphate  (cytosol)
   Genes: CP033092_2_4424 or CP033092_2_689

31. anteisopentadecanoyl-phosphatidate cytidylyltransferase, EC 2.7.7.41
   CTP + 1,2-dianteisopentadecanoyl-sn-glycerol 3-phosphate <=> PPi + H+ + CDP-1,2-dianteisopentadecanoylglycerol  (cytosol)
   Genes: CP033092_2_2422 or CP033092_2_3594

32. isohexadecanoyl-1-acylglycerol-3-phosphate O-acyltransferase, EC 2.3.1.51
   fa6coa + 1-isohexadecanoyl-sn-glycerol 3-phosphate => H+ + CoA + 1,2-diisohexadecanoyl-sn-glycerol 3-phosphate  (cytosol)
   Genes: CP033092_2_4424 or CP033092_2_689

33. isohexadecanoyl-phosphatidate cytidylyltransferase, EC 2.7.7.41
   CTP + 1,2-diisohexadecanoyl-sn-glycerol 3-phosphate <=> PPi + H+ + CDP-1,2-diisohexadecanoylglycerol  (cytosol)
   Genes: CP033092_2_2422 or CP033092_2_3594

34. CDP-2-O-(3'-hydroxy)geranyl-3-O-geranyl-sn-glycerol synthase, EC 2.7.7.41
   CTP + 2-O-(3’-hydroxy)geranyl-3-O-geranyl-sn-glycerol => PPi + CDP-2-O-(3’-hydroxy)geranyl-3-O-geranyl-sn-glycerol  (cytosol)
   Genes: CP033092_2_2422 or CP033092_2_3594

Subsystem: CDP-diacylglycerol biosynthesis III